Pathway: Mismatch repair - Vibrio sp. HB236076
KEGG pathway vih03430
Organism: Vibrio sp. HB236076 (Prokaryotes > Bacteria > other Gammaproteobacteria > Vibrio)
Genes are placed on KEGG's reference pathway by orthology. The organism may not use every step.
Only part of this genome's gene assignments is listed here.
Class: Genetic Information Processing > Replication and repair

DNA mismatch repair (MMR) is a highly conserved biological pathway that plays a key role in maintaining genomic stability. MMR corrects DNA mismatches generated during DNA replication, thereby preventing mutations from becoming permanent in dividing cells. MMR also suppresses homologous recombination and was recently shown to play a role in DNA damage signaling. Defects in MMR are associated with genome-wide instability, predisposition to certain types of cancer including HNPCC, resistance to certain chemotherapeutic agents, and abnormalities in meiosis and sterility in mammalian systems. The Escherichia coli MMR pathway has been extensively studied and is well characterized. In E. coli, the mismatch-activated MutS-MutL-ATP complex licenses MutH to incise the nearest unmethylated GATC sequence. UvrD and an exonuclease generate a gap. This gap is filled by pol III and DNA ligase. The GATC sites are then methylated by Dam. Several human MMR proteins have been identified based on their homology to E. coli MMR proteins. These include human homologs of MutS and MutL. Although E. coli MutS and MutL proteins are homodimers, human MutS and MutL homologs are heterodimers. The role of hemimethylated dGATC sites as a signal for strand discrimination is not conserved from E. coli to human. Human MMR is presumed to be nick-directed in vivo, and is thought to discriminate daughter and template strands using a strand-specific nick.

Genes:
- sbcB (AB0763_07270): exodeoxyribonuclease I [K01141; EC 3.1.11.1]
- ligA (AB0763_09575): DNA ligase (NAD+) [K01972; EC 6.5.1.2]
- dnaE (AB0763_04390): DNA polymerase III subunit alpha [K02337; EC 2.7.7.7]
- dnaN (AB0763_00010): DNA polymerase III subunit beta [K02338; EC 2.7.7.7]
- holA (AB0763_10010): DNA polymerase III subunit delta [K02340; EC 2.7.7.7]
- holB (AB0763_08375): DNA polymerase III subunit delta' [K02341; EC 2.7.7.7]
- AB0763_07445: 3'-5' exonuclease [K02342; EC 2.7.7.7]
- dnaX (AB0763_04935): DNA polymerase III subunit gamma/tau [K02343; EC 2.7.7.7]
- mutS (AB0763_11285): DNA mismatch repair protein MutS [K03555]
- mutL (AB0763_01020): DNA mismatch repair protein MutL [K03572]
- mutH (AB0763_03715): DNA mismatch repair protein MutH [K03573]
- xseA (AB0763_10595): exodeoxyribonuclease VII large subunit [K03601; EC 3.1.11.6]
- xseB (AB0763_10160): exodeoxyribonuclease VII small subunit [K03602; EC 3.1.11.6]
- AB0763_13710: UvrD-helicase domain-containing protein [K03657; EC 5.6.2.4]
- recJ (AB0763_03680): single-stranded-DNA-specific exonuclease [K07462; EC 3.1.-.-]
